Glycine, serine and threonine metabolism in Denitrovibrio acetiphilus (strain DSM 12809 / N2460)
Subsystem of Path2Models BMID000000141457, a genome-scale metabolic model of Denitrovibrio acetiphilus (strain DSM 12809 / N2460). It holds 28 reactions and 36 genes.
The model assigns no subsystems; reactions are grouped by the KEGG pathway of their KEGG reaction, so a group may be only a fragment of its pathway. Arrows are two-way because the pipeline did not curate directions.

reaction | equation | compartment | EC | gene rule | PMID
ATP:L-aspartate 4-phosphotransferase | ATP + L-aspartate(1-) <-> 4-phosphonato-L-aspartic acid(2-) + ADP | intracellular | 2.7.2.4 | Dacet_1417 or MetaCyc_GHC2_1430_MONOMER | -
L-Aspartate-4-semialdehyde:NADP+ oxidoreductase (phosphorylating) | H(+) + 4-phosphonato-L-aspartic acid(2-) + NADPH <-> L-aspartate 4-semialdehyde + NADP(+) + phosphate | intracellular | 1.2.1.11 | Dacet_1719 or MetaCyc_GHC2_1735_MONOMER | -
L-Homoserine:NAD+ oxidoreductase | H(+) + NADH(2-) + L-aspartate 4-semialdehyde <-> L-homoserine zwitterion + NAD(+) | intracellular | 1.1.1.3 | Dacet_1419 | -
L-homoserine:NADP+ oxidoreductase | H(+) + L-aspartate 4-semialdehyde + NADPH <-> L-homoserine zwitterion + NADP(+) | intracellular | 1.1.1.3 | Dacet_1419 or MetaCyc_GHC2_1432_MONOMER | -
ATP:L-homoserine O-phosphotransferase | H(+) + O-phosphonato-L-homoserine(2-) + ADP <-> ATP + L-homoserine zwitterion | intracellular | 2.7.1.39 | - | -
D-Glycerate:NADP+ 2-oxidoreductase | H(+) + 3-hydroxypyruvate + NADPH <-> D-glycerate + NADP(+) | intracellular | 1.1.1.79, 1.1.1.81, 1.1.1.92 | Dacet_2927 | -
D-Glycerate:NAD+ 2-oxidoreductase | H(+) + NADH(2-) + 3-hydroxypyruvate <-> D-glycerate + NAD(+) | intracellular | 1.1.1.26, 1.1.1.29, 1.1.1.79, 1.1.1.81 | Dacet_2927 | -
ATP:(R)-glycerate 3-phosphotransferase | H(+) + 3-phospho-D-glycerate + ADP <-> D-glycerate + ATP | intracellular | 2.7.1.31 | MetaCyc_GHC2_2975_MONOMER | -
3-Phospho-D-glycerate:NAD+ 2-oxidoreductase | H(+) + NADH(2-) + 3-phospho-hydroxypyruvate <-> 3-phospho-D-glycerate + NAD(+) | intracellular | 1.1.1.95 | Dacet_1260 or MetaCyc_GHC2_1273_MONOMER | -
2-Phospho-D-glycerate 2,3-phosphomutase | 3-phospho-D-glycerate <-> 2-phospho-D-glycerate | intracellular | 5.4.2.1, 5.4.2.4 | Dacet_1418 or Dacet_2920 or MetaCyc_GHC2_243_MONOMER or MetaCyc_GHC2_1631_MONOMER or MetaCyc_GHC2_2968_MONOMER | -
dihydrolipoylprotein:NAD+ oxidoreductase | H(+) + NADH(2-) + lipoylprotein <-> dihydrolipoylprotein + NAD(+) | intracellular | 1.8.1.4 | Dacet_1440 | -
S-aminomethyldihydrolipoylprotein:(6S)-tetrahydrofolate aminomethyltransferase (ammonia-forming) | NH4(+) + dihydrolipoylprotein + (6R)-5,10-methylenetetrahydrofolate <-> (6S)-5,6,7,8-tetrahydrofolate + S(8)-aminomethyldihydrolipoylprotein | intracellular | 2.1.2.10 | Dacet_1917 or Dacet_2325 | -
5,10-Methylenetetrahydrofolate:glycine hydroxymethyltransferase | (6R)-5,10-methylenetetrahydrofolate + H2O + glycine <-> L-serine + (6S)-5,6,7,8-tetrahydrofolate | intracellular | 2.1.2.1 | Dacet_1917 or Dacet_2325 or MetaCyc_GHC2_1943_MONOMER or MetaCyc_GHC2_2357_MONOMER | -
L-serine ammonia-lyase | NH4(+) + pyruvate <-> L-serine | intracellular | 4.2.1.13, 4.3.1.15, 4.3.1.17, 4.3.1.19 | Dacet_2258 | -
CDP-diacylglycerol:L-serine 3-phosphatidyltransferase | H(+) + CMP + 3-sn-phosphatidyl-L-serine <-> a CDP-diacylglycerol + L-serine | intracellular | 2.7.8.8 | Dacet_0470 or MetaCyc_GHC2_479_MONOMER | -
L-serine hydro-lyase [adding 1-C-(indol-3-yl)glycerol 3-phosphate; L-tryptophan and glyceraldehyde-3-phosphate-forming] | H2O + D-glyceraldehyde 3-phosphate + L-tryptophan zwitterion <-> L-serine + (1S,2R)-1-C-(indol-3-yl)glycerol 3-phosphate(2-) | intracellular | 4.2.1.20 | Dacet_0310 or Dacet_1177 or Dacet_1178 or MetaCyc_GHC2_1190_MONOMER | -
L-Serine:glyoxylate aminotransferase | L-serine + glyoxylate <-> glycine + 3-hydroxypyruvate | intracellular | 2.6.1.45 | Dacet_1917 or Dacet_2325 | -
L-Allothreonine acetaldehyde-lyase | glycine + acetaldehyde <-> L-allothreonine zwitterion | intracellular | 4.1.2.48, 4.1.2.49, 4.1.2.5 | Dacet_2159 | -
L-threonine acetaldehyde-lyase (glycine-forming) | glycine + acetaldehyde <-> L-threonine zwitterion | intracellular | 4.1.2.48, 4.1.2.5 | Dacet_2159 or MetaCyc_GHC2_2190_MONOMER | -
L-threonine ammonia-lyase (2-oxobutanoate-forming) | NH4(+) + 2-oxobutanoate <-> L-threonine zwitterion | intracellular | 4.3.1.19 | Dacet_2258 or MetaCyc_GHC2_2290_MONOMER | -
O-phospho-L-homoserine phosphate-lyase (adding water;L-threonine-forming) | O-phosphonato-L-homoserine(2-) + H2O <-> L-threonine zwitterion + phosphate | intracellular | 4.2.3.1, 4.2.99.2 | Dacet_2455 or MetaCyc_GHC2_2491_MONOMER | -
L-threonine:NAD+ oxidoreductase | 2 H(+) + NADH(2-) + L-2-amino-3-oxobutanoate <-> L-threonine zwitterion + NAD(+) | intracellular | 1.1.1.103 | MetaCyc_GHC2_2787_MONOMER | -
L-serine hydro-lyase (adding homocysteine; L-cystathionine-forming) | H2O + L-cystathionine dizwitterion <-> homocysteine zwitterion + L-serine | intracellular | 4.2.1.22 | MetaCyc_GHC2_2401_MONOMER | -
Trimethylaminoacetate:L-homosysteine S-methyltransferase | homocysteine zwitterion + betaine <-> N,N-dimethylglycine zwitterion + L-methionine zwitterion | intracellular | 2.1.1.5 | Dacet_0864 or Dacet_1634 | -
O-phospho-L-serine phosphohydrolase | H2O + O-phospho-L-serine <-> L-serine + phosphate | intracellular | 3.1.3.2, 3.1.3.26, 3.1.3.3, 3.1.3.8 | - | -
L-cystathionine cysteine-lyase (deaminating; 2-oxobutanoate-forming) | H2O + L-cystathionine dizwitterion <-> NH4(+) + 2-oxobutanoate + L-cysteine zwitterion | intracellular | 4.4.1.1 | MetaCyc_GHC2_2401_MONOMER | -
aminoacetone:oxygen oxidoreductase(deaminating) | NH4(+) + hydrogen peroxide + methylglyoxal <-> ammonioacetone + H2O + dioxygen | intracellular | 1.4.3.21, 1.4.3.4 | - | -
3-Phosphoserine:2-oxoglutarate aminotransferase | 2-oxoglutarate + O-phospho-L-serine <-> 3-phospho-hydroxypyruvate + L-glutamate | intracellular | 2.6.1.52 | - | -